One subsystem of Rhodosporidium toruloides-GEM_v1.3.0 (ranaabarghout/kinGEMs), a genome-scale metabolic model of Rhodotorula toruloides NP11: 22 reactions and 12 genes.
The model file names no subsystems; reactions are grouped by the subsystem or pathway that their identifiers have in BiGG, VMH, KEGG or MetaCyc, so a group may be only a fragment of its pathway.

- (2S)-2-isopropyl-3-oxosuccinate + H+ → 4-methyl-2-oxopentanoate + carbon dioxide in the mitochondrion. 2-oxo-4-methyl-3-carboxypentanoate decarboxylation (EC 2.6.1.42), encoded by RHTO_08045. Included by getModelFromHomology
- (2R,3S)-3-isopropylmalate → 2-isopropylmaleic acid + H2O in the cytoplasm. 3-isopropylmalate dehydratase (EC 4.2.1.33), encoded by RHTO_07040. Included by getModelFromHomology
- 2-isopropylmaleic acid + H2O → 2-isopropylmalate in the cytoplasm. 2-isopropylmalate hydratase (EC 4.2.1.33), encoded by RHTO_07040. Included by getModelFromHomology
- (2R,3S)-3-isopropylmalate + NAD → (2S)-2-isopropyl-3-oxosuccinate + H+ + NADH in the cytoplasm. 3-isopropylmalate dehydrogenase (EC 1.1.1.85), encoded by RHTO_07196. Included by getModelFromHomology
- (2S)-2-isopropyl-3-oxosuccinate + H+ → 4-methyl-2-oxopentanoate + carbon dioxide in the cytoplasm. 2-oxo-4-methyl-3-carboxypentanoate decarboxylation (EC 2.6.1.42), encoded by RHTO_05760. Included by getModelFromHomology
- H+ + 2 pyruvate → 2-acetyllactic acid + carbon dioxide in the mitochondrion. acetolactate synthase (EC 2.2.1.6), encoded by (RHTO_03988 and RHTO_03298) or RHTO_03298. Included by getModelFromHomology
- 2-acetyllactic acid + H+ + NADPH → (R)-2,3-dihydroxy-3-methylbutanoate + NADP(+) in the mitochondrion. acetohydroxy acid isomeroreductase (EC 1.1.1.86), encoded by RHTO_04566. Included by getModelFromHomology
- (R)-2,3-dihydroxy-3-methylbutanoate → 3-methyl-2-oxobutanoate + H2O in the mitochondrion. dihydroxy-acid dehydratase (2,3-dihydroxy-3-methylbutanoate) (EC 4.2.1.9), encoded by RHTO_06694 or RHTO_08062. Included by getModelFromHomology
- 3-methyl-2-oxobutanoate + acetyl-CoA + H2O → 2-isopropylmalate + coenzyme A + H+ in the mitochondrion. 2-isopropylmalate synthase (EC 2.3.3.13), encoded by RHTO_03109. Included by getModelFromHomology
- 2-oxoglutarate + L-isoleucine → (S)-3-methyl-2-oxopentanoate + L-glutamate in the cytoplasm. isoleucine transaminase (EC 2.6.1.42), encoded by RHTO_05760. Included by getModelFromHomology
- 2-oxoglutarate + L-isoleucine → (S)-3-methyl-2-oxopentanoate + L-glutamate in the mitochondrion. isoleucine transaminase (EC 2.6.1.42), encoded by RHTO_08045. Included by getModelFromHomology
- L-serine → ammonium + pyruvate in the cytoplasm. L-serine deaminase (EC 4.3.1.17, 4.3.1.19), encoded by RHTO_04169. Included by getModelFromHomology
- L-threonine → 2-oxobutanoate + ammonium in the cytoplasm. L-threonine deaminase (EC 4.3.1.17, 4.3.1.19), encoded by RHTO_04169. Included by getModelFromHomology
- L-threonine → 2-oxobutanoate + ammonium in the mitochondrion. L-threonine deaminase (EC 4.3.1.19), encoded by RHTO_06004. Included by getModelFromHomology
- 2-oxobutanoate + H+ + pyruvate → (S)-2-acetyl-2-hydroxybutanoate + carbon dioxide in the mitochondrion. 2-aceto-2-hydroxybutanoate synthase (EC 2.2.1.6), encoded by (RHTO_03988 and RHTO_03298) or RHTO_03298. Included by getModelFromHomology
- (S)-2-acetyl-2-hydroxybutanoate + H+ + NADPH → (2R,3R)-2,3-dihydroxy-3-methylpentanoate + NADP(+) in the mitochondrion. ketol-acid reductoisomerase (2-aceto-2-hydroxybutanoate) (EC 1.1.1.86), encoded by RHTO_04566. Included by getModelFromHomology
- (2R,3R)-2,3-dihydroxy-3-methylpentanoate → (S)-3-methyl-2-oxopentanoate + H2O in the mitochondrion. dihydroxy-acid dehydratase (2,3-dihydroxy-3-methylpentanoate) (EC 4.2.1.9), encoded by RHTO_06694 or RHTO_08062. Included by getModelFromHomology
- 2-oxoglutarate + L-leucine → 4-methyl-2-oxopentanoate + L-glutamate in the cytoplasm. leucine transaminase (EC 2.6.1.42), encoded by RHTO_05760. Included by getModelFromHomology
- 2-oxoglutarate + L-leucine → 4-methyl-2-oxopentanoate + L-glutamate in the mitochondrion. leucine transaminase (EC 2.6.1.42), encoded by RHTO_08045. Included by getModelFromHomology
- 2-oxoglutarate + L-valine → 3-methyl-2-oxobutanoate + L-glutamate in the cytoplasm. valine transaminase (EC 2.6.1.42), encoded by RHTO_05760. Included by getModelFromHomology
- 3-methyl-2-oxobutanoate + acetyl-CoA + H2O → 2-isopropylmalate + coenzyme A + H+ in the cytoplasm. 2-isopropylmalate synthase (EC 2.3.3.13), encoded by RHTO_03109. Included by getModelFromHomology
- 2-oxoglutarate + L-valine → 3-methyl-2-oxobutanoate + L-glutamate in the mitochondrion. valine transaminase, mitochondiral (EC 2.6.1.42), encoded by RHTO_08045. Included by getModelFromHomology

Genes: RHTO_03988, RHTO_03298, RHTO_07040, RHTO_03109, RHTO_05760, RHTO_08045, RHTO_07196, RHTO_04566, RHTO_06694, RHTO_08062, RHTO_04169, RHTO_06004

Subsystem: Valine, leucine and isoleucine biosynthesis